Pathway: Lipoic acid metabolism - Sphingomonas sp. NBWT7
KEGG pathway spnw00785
Organism: Sphingomonas sp. NBWT7
Genes are placed on KEGG's reference pathway by orthology. The organism may not use every step.
Only part of this genome's gene assignments is listed here.
Class: Metabolism > Metabolism of cofactors and vitamins

Glycine cleavage system (module M00621, partly present)
1. Glycine + Lipoylprotein => [Protein]-S8-aminomethyldihydrolipoyllysine + CO2. Reaction R03425.
2. [Protein]-S8-aminomethyldihydrolipoyllysine + Tetrahydrofolate <=> Dihydrolipoylprotein + 5,10-Methylenetetrahydrofolate + Ammonia (R04125, EC 2.1.2.10). Catalysed by glycine cleavage system T protein (aminomethyltransferase): gcvT (F1C10_07080).
3. Dihydrolipoylprotein <=> Lipoylprotein. Dihydrolipoylprotein + NAD+ <=> Lipoylprotein + NADH + H+ (R03815, EC 1.8.1.4). Catalysed by dihydrolipoyl dehydrogenase: lpdA (F1C10_05940), lpdA (F1C10_10130).
4. From the substrate of step 2: Glycine + Tetrahydrofolate => Ammonia + 5,10-Methylenetetrahydrofolate. Glycine + Tetrahydrofolate + NAD+ <=> 5,10-Methylenetetrahydrofolate + Ammonia + CO2 + NADH + H+ (R01221, EC 1.4.1.27). Catalysed by dihydrolipoyl dehydrogenase: lpdA; glycine cleavage system T protein (aminomethyltransferase): gcvT.

Further reactions
- Enzyme N6-(dihydrolipoyl)lysine <=> Enzyme N6-(lipoyl)lysine. Enzyme N6-(dihydrolipoyl)lysine + NAD+ <=> Enzyme N6-(lipoyl)lysine + NADH + H+ (R07618, EC 1.8.1.4). Catalysed by dihydrolipoyl dehydrogenase: lpdA.
